A KEGG organism pathway
Organism: Microbacterium sp. BDGP8 (Prokaryotes > Bacteria > Actinomycetota > Microbacterium)
Projected from a reference pathway through KEGG orthologs, so not all of it need apply to this organism.
Only part of this genome's gene assignments is listed here.

Reaction sequence 1:
Step 1: Pyruvate + Thiamin diphosphate => 2-(alpha-Hydroxyethyl)thiamine diphosphate. Pyruvate + Thiamin diphosphate <=> 2-(alpha-Hydroxyethyl)thiamine diphosphate + CO2 (R00014, EC 1.2.4.1). Catalysed by pyruvate dehydrogenase E1 component: aceE (P6897_06560).
Step 2: 2-(alpha-Hydroxyethyl)thiamine diphosphate + Enzyme N6-(lipoyl)lysine <=> [Dihydrolipoyllysine-residue acetyltransferase] S-acetyldihydrolipoyllysine + Thiamin diphosphate (R03270, EC 1.2.4.1). Catalysed by pyruvate dehydrogenase E1 component: aceE.
Step 3: [Dihydrolipoyllysine-residue acetyltransferase] S-acetyldihydrolipoyllysine <=> Acetyl-CoA + Enzyme N6-(dihydrolipoyl)lysine. Acetyl-CoA + Enzyme N6-(dihydrolipoyl)lysine <=> CoA + [Dihydrolipoyllysine-residue acetyltransferase] S-acetyldihydrolipoyllysine (R02569, EC 2.3.1.12). Catalysed by pyruvate dehydrogenase E2 component (dihydrolipoyllysine-residue acetyltransferase): sucB (P6897_06655).
* Alternative to steps 1-3: Pyruvate => Acetyl-CoA. Pyruvate + CoA + NAD+ <=> Acetyl-CoA + CO2 + NADH + H+ (R00209, EC 1.2.1.104). Catalysed by pyruvate dehydrogenase E1 component: aceE; dihydrolipoyl dehydrogenase: lpdA (P6897_05900), lpdA (P6897_06660); pyruvate dehydrogenase E2 component (dihydrolipoyllysine-residue acetyltransferase): sucB.
Step 4: Enzyme N6-(dihydrolipoyl)lysine <=> Enzyme N6-(lipoyl)lysine. Enzyme N6-(dihydrolipoyl)lysine + NAD+ <=> Enzyme N6-(lipoyl)lysine + NADH + H+ (R07618, EC 1.8.1.4). Catalysed by dihydrolipoyl dehydrogenase: lpdA.

Further reactions:
* D-Fructose 1,6-bisphosphate <=> Glycerone phosphate + D-Glyceraldehyde 3-phosphate (R01068, EC 4.1.2.13). Catalysed by fructose-bisphosphate aldolase, class II: fbaA (P6897_09145).
* D-Glyceraldehyde 3-phosphate <=> 3-Phospho-D-glyceroyl phosphate. D-Glyceraldehyde 3-phosphate + Orthophosphate + NAD+ <=> 3-Phospho-D-glyceroyl phosphate + NADH + H+ (R01061, EC 1.2.1.12). Catalysed by glyceraldehyde 3-phosphate dehydrogenase (phosphorylating): gap (P6897_06270).
* Phosphoenolpyruvate => Pyruvate. ATP + Pyruvate <=> ADP + Phosphoenolpyruvate (R00200, EC 2.7.1.40). Catalysed by pyruvate kinase: pyk (P6897_08600).
* D-Fructose 1,6-bisphosphate => D-Fructose 6-phosphate. D-Fructose 1,6-bisphosphate + H2O <=> D-Fructose 6-phosphate + Orthophosphate (R00762, EC 3.1.3.11). Catalysed by fructose-1,6-bisphosphatase II: glpX (P6897_09140).
* Acetate => Acetyl-CoA. ATP + Acetate + CoA <=> AMP + Diphosphate + Acetyl-CoA (R00235, EC 6.2.1.1). Catalysed by acetyl-CoA synthetase: acs (P6897_11335).
* Acetaldehyde <=> Acetate. Acetaldehyde + NADP+ + H2O <=> Acetate + NADPH + H+ (R00711, EC 1.2.1.-). Catalysed by aldehyde dehydrogenase: P6897_15790.
* Ethanol <=> Acetaldehyde. Ethanol + NAD+ <=> Acetaldehyde + NADH + H+ (R00754, EC 1.1.1.1). Catalysed by acetaldehyde dehydrogenase / alcohol dehydrogenase: adhE (P6897_05855).
* D-Glucose 1-phosphate <=> alpha-D-Glucose 6-phosphate (R00959, EC 5.4.2.2). Catalysed by phosphoglucomutase: pgm (P6897_03000).

This pathway is Glycolysis / Gluconeogenesis - Microbacterium sp. BDGP8.
KEGG pathway mibd00010
Class: Metabolism > Carbohydrate metabolism

Modules complete in this genome:
* Gluconeogenesis, oxaloacetate => fructose-6P (M00003)
* Glycolysis (Embden-Meyerhof pathway), glucose => pyruvate (M00001)
* Pyruvate oxidation, pyruvate => acetyl-CoA (M00307)
